KBase model GCF_000270305.1: Lysine degradation
Organism: Clostridium sp. SY8519
6 reactions and 8 genes.
The model file names no subsystems; reactions are grouped by the subsystem or pathway that their identifiers have in BiGG, VMH, KEGG or MetaCyc, so a group may be only a fragment of its pathway.

1. L-lysine carboxy-lyase (cadaverine-forming), EC 4.1.1.18
   L-Lysine + H+ => CO2 + Cadaverine  (cytosol)
   Genes: CXIVA_RS05855
   KEGG R00462

2. 6-Amino-2-oxohexanoate cyclation
   2-Oxo-6-aminocaproate => H2O + H+ + delta1-Piperideine-2-carboxylate  (cytosol)
   KEGG R04175

3. L-Lysine 2,3-aminomutase, EC 5.4.3.2
   L-Lysine <=> L-beta-Lysine  (cytosol)
   Genes: CXIVA_RS03330
   KEGG R00461

4. (3S)-3,6-Diaminohexanoate 5,6-aminomutase, EC 5.4.3.3
   L-beta-Lysine <=> (3S,5S)-3,5-Diaminocaproate  (cytosol)
   Genes: CXIVA_RS03320 or CXIVA_RS03325
   KEGG R03275

5. Butanoyl-CoA:(acceptor) 2,3-oxidoreductase, EC 1.3.1.44, 1.3.8.1
   NADH + H+ + Crotonyl-CoA => NAD + Butyryl-CoA  (cytosol)
   Genes: CXIVA_RS01235 and CXIVA_RS13500 and CXIVA_RS12690
   KEGG R01171

6. Butanoyl-CoA:acetoacetate CoA-transferase, EC 2.8.3.9
   Butyryl-CoA + Acetoacetate <=> Butyrate + Acetoacetyl-CoA  (cytosol)
   Genes: CXIVA_RS04155
   KEGG R01365